A KEGG organism pathway
Organism: Enterobacter sp. HK169 (Prokaryotes > Bacteria > Enterobacteria > Enterobacter)
Projected from a reference pathway through KEGG orthologs, so not all of it need apply to this organism.
Only part of this genome's gene assignments is listed here.

Reactions
  sn-Glycerol 3-phosphate => 1-Acyl-sn-glycerol 3-phosphate. sn-Glycerol 3-phosphate + Acyl-CoA <=> 1-Acyl-sn-glycerol 3-phosphate + CoA (R00851, EC 2.3.1.15). Catalysed by glycerol-3-phosphate O-acyltransferase: plsB (EnteroDNA1_03063).
  Glycerol => sn-Glycerol 3-phosphate. ATP + Glycerol <=> ADP + sn-Glycerol 3-phosphate (R00847, EC 2.7.1.30). Catalysed by glycerol kinase: glpK (EnteroDNA1_02671).
  1,2-Diacyl-sn-glycerol => Phosphatidate. ATP + 1,2-Diacyl-sn-glycerol <=> ADP + Phosphatidate (R02240, EC 2.7.1.107). Catalysed by diacylglycerol kinase (ATP): dgkA (EnteroDNA1_03064).
  Digalactosyl-diacylglycerol => 1,2-Diacyl-3-beta-D-galactosyl-sn-glycerol. Digalactosyl-diacylglycerol + H2O <=> 1,2-Diacyl-3-beta-D-galactosyl-sn-glycerol + D-Galactose (R04470, EC 3.2.1.22). Catalysed by alpha-galactosidase: rafA (EnteroDNA1_02696).
  Glycerone => Glycerone phosphate. ATP + Glycerone <=> ADP + Glycerone phosphate (R01011, EC 2.7.1.29). Catalysed by glycerone kinase: dhaK (EnteroDNA1_02297).
  D-Glycerate => 2-Phospho-D-glycerate. D-Glycerate + ATP <=> 2-Phospho-D-glycerate + ADP (R08572, EC 2.7.1.165). Catalysed by glycerate 2-kinase: garK (EnteroDNA1_01923).
  Acyl-[acyl-carrier protein] => Acyl phosphate. Acyl-[acyl-carrier protein] + Orthophosphate <=> Acyl phosphate + Acyl-carrier protein (R12240, EC 2.3.1.274). Catalysed by phosphate acyltransferase: plsX (EnteroDNA1_00126).

Name of this pathway: Glycerolipid metabolism - Enterobacter sp. HK169
KEGG pathway enhk00561
Class: Metabolism > Lipid metabolism
